Lactobacillus brevis strain JK09 (Tjmoutinho/Lactobacillus): Sphingolipid metabolism
Organism: Levilactobacillus brevis
4 reactions and 4 genes.
The model file names no subsystems; reactions are grouped by the subsystem or pathway that their identifiers have in BiGG, VMH, KEGG or MetaCyc, so a group may be only a fragment of its pathway.

- H2O + LacCer ⇌ Galactose + Glucocerebroside in the cytosol. beta-D-Galactosyl-1,4-beta-D-glucosylceramide galactohydrolase (EC 3.2.1.23), encoded by 1580_._133_._peg_._2689.
- H2O + LacCer ⇌ beta D-Galactose + Glucocerebroside in the cytosol. beta-D-Galactosyl-1,4-beta-D-glucosylceramide galactohydrolase (EC 3.2.1.23), encoded by 1580_._133_._peg_._2689.
- H2O + Sphingomyelin ⇌ H+ + Ceramide + Phosphocholine in the cytosol. Sphingomyelin cholinephosphohydrolase (EC 3.1.4.12), encoded by 1580_._133_._peg_._2517.
- Neu5Ac + Cerebroside ⇌ H2O + GM4 in the cytosol. Acylneuraminyl hydrolase (EC 3.2.1.18), encoded by 1580_._133_._peg_._2377 or 1580_._133_._peg_._2687.

Genes: 1580_._133_._peg_._2689, 1580_._133_._peg_._2517, 1580_._133_._peg_._2377, 1580_._133_._peg_._2687